A KEGG organism pathway
Organism: Streptococcus sp. KHUD_010 (Prokaryotes > Bacteria > Bacilli > Streptococcus)
Derived from the reference map by orthology, which does not show that the pathway is active here.
Only part of this genome's gene assignments is listed here.

Reactions:
- Enzyme N6-(dihydrolipoyl)lysine <=> Enzyme N6-(lipoyl)lysine. Enzyme N6-(dihydrolipoyl)lysine + NAD+ <=> Enzyme N6-(lipoyl)lysine + NADH + H+ (R07618, EC 1.8.1.4). Catalysed by dihydrolipoyl dehydrogenase: lpdA (ABKA15_04250).

Name of this pathway: Citrate cycle (TCA cycle) - Streptococcus sp. KHUD_010
KEGG pathway stkh00020
Class: Metabolism > Carbohydrate metabolism

The citrate cycle (TCA cycle, Krebs cycle) is an important aerobic pathway for the final steps of the oxidation of carbohydrates and fatty acids. The cycle starts with acetyl-CoA, the activated form of acetate, derived from glycolysis and pyruvate oxidation for carbohydrates and from beta oxidation of fatty acids. The two-carbon acetyl group in acetyl-CoA is transferred to the four-carbon compound of oxaloacetate to form the six-carbon compound of citrate. In a series of reactions two carbons in citrate are oxidized to CO2 and the reaction pathway supplies NADH for use in the oxidative phosphorylation and other metabolic processes. The pathway also supplies important precursor metabolites including 2-oxoglutarate. At the end of the cycle the remaining four-carbon part is transformed back to oxaloacetate. According to the genome sequence data, many organisms seem to lack genes for the full cycle, but contain genes for specific segments.
